SRR9274664.asm1 (Gibbons-Lab/2021_microbiome_course_data): Nucleotides
Organism: an organism or community that the file does not name
7 reactions and 6 genes.
The model file names no subsystems; reactions are grouped by the subsystem or pathway that their identifiers have in BiGG, VMH, KEGG or MetaCyc, so a group may be only a fragment of its pathway.

1. Adenylate kinase (d form) (ADKd)
   DAMP + DATP <=> 2 DADP  (cytosol)
   Genes: k141_32_61

2. 3'-Phospho-5'-adenylyl sulfate 3'-phosphohydrolase (BPNT2), EC 3.1.3.7
   H2O + 3'-Phosphoadenylyl sulfate => Adenosine 5'-phosphosulfate + Phosphate  (cytosol)
   Genes: k141_5_176

3. Adenylate kinase (CPK1)
   CMP + CTP <=> 2 CDP  (cytosol)
   Genes: k141_32_61

4. Adenylate kinase (CYTK2_1)
   CTP + DCMP <=> CDP + DCDP  (cytosol)
   Genes: k141_32_61

5. Nucleoside-diphosphatase (dUDP) (NDP8), EC 3.6.1.23
   DUDP + H2O => DUMP + H+ + Phosphate  (cytosol)
   Genes: k141_9_366

6. Nucleoside-diphosphate kinase (ATP dIDP) (NDPK10), EC 2.7.4.6
   ATP + DIDP; 2'-deoxyinosine-5'-diphosphate(3-) <=> ADP + DITP(4-)  (cytosol)
   Genes: k141_32_61

7. Sulfate adenylyltransferase (SADT), EC 2.7.7.4
   ATP + H+ + Sulfate => Adenosine 5'-phosphosulfate + Diphosphate  (cytosol)
   Genes: k141_5_178 or (k141_5_179 and k141_5_180)

Genes: k141_32_61, k141_5_176, k141_9_366, k141_5_178, k141_5_179, k141_5_180